Pathway: Butanoate metabolism - Psychrobacter sp. KFRI-CH2-11
KEGG pathway psyk00650
Organism: Psychrobacter sp. KFRI-CH2-11 (Prokaryotes > Bacteria > other Gammaproteobacteria > Psychrobacter)
Derived from the reference map by orthology, which does not show that the pathway is active here.
Class: Metabolism > Carbohydrate metabolism

## GABA (gamma-Aminobutyrate) shunt (module M00027, partly present)
(1) L-Glutamate => 4-Aminobutanoate. Reaction R00261. No gene is listed for this step.
(2) 4-Aminobutanoate <=> Succinate semialdehyde. 4-Aminobutanoate + 2-Oxoglutarate <=> Succinate semialdehyde + L-Glutamate (R01648, EC 2.6.1.19). Catalysed by 4-aminobutyrate aminotransferase / (S)-3-amino-2-methylpropionate transaminase / 5-aminovalerate transaminase: gabT (AADH33_08565).
(3) Succinate semialdehyde => Succinate. Succinate semialdehyde + NAD+ + H2O <=> Succinate + NADH + H+ (R00713, EC 1.2.1.16). Catalysed by succinate-semialdehyde dehydrogenase / glutarate-semialdehyde dehydrogenase: AADH33_03245, AADH33_08555, AADH33_08570. Alternatively: Succinate semialdehyde + NADP+ + H2O <=> Succinate + NADPH + H+ (R00714, EC 1.2.1.16, 1.2.1.79). Catalysed by succinate-semialdehyde dehydrogenase / glutarate-semialdehyde dehydrogenase: AADH33_03245, AADH33_08555, AADH33_08570.

## Ketone body biosynthesis, acetyl-CoA => acetoacetate/3-hydroxybutyrate/acetone (module M00088, partly present)
(1) Acetyl-CoA <=> Acetoacetyl-CoA. 2 Acetyl-CoA <=> CoA + Acetoacetyl-CoA (R00238, EC 2.3.1.9). Catalysed by acetyl-CoA C-acetyltransferase: AADH33_05520, AADH33_11415.
(2) Acetoacetyl-CoA + Acetyl-CoA => (S)-3-Hydroxy-3-methylglutaryl-CoA. Reaction R01978. No gene is listed for this step.
(3) (S)-3-Hydroxy-3-methylglutaryl-CoA => Acetoacetate + Acetyl-CoA. (S)-3-Hydroxy-3-methylglutaryl-CoA <=> Acetyl-CoA + Acetoacetate (R01360, EC 4.1.3.4). Catalysed by hydroxymethylglutaryl-CoA lyase: AADH33_11070.
(4) Acetoacetate <=> (R)-3-Hydroxybutanoate. (R)-3-Hydroxybutanoate + NAD+ <=> Acetoacetate + NADH + H+ (R01361, EC 1.1.1.30). Catalysed by 3-hydroxybutyrate dehydrogenase: AADH33_04705.
(5) From the product of step 3: Acetoacetate => Acetone. Reaction R01366. No gene is listed for this step.

## Further reactions
Acetoacetate <=> Acetoacetyl-CoA. Succinyl-CoA + Acetoacetate <=> Succinate + Acetoacetyl-CoA (R00410, EC 2.8.3.5). Catalysed by 3-oxoacid CoA-transferase subunit A: AADH33_04695; 3-oxoacid CoA-transferase subunit B: AADH33_04700.
Succinate <=> Fumarate. Quinone + Succinate <=> Hydroquinone + Fumarate (R02164, EC 1.3.5.1). Catalysed by succinate dehydrogenase flavoprotein subunit: sdhA (AADH33_12355); succinate dehydrogenase iron-sulfur subunit: AADH33_12350; succinate dehydrogenase cytochrome b subunit: sdhC (AADH33_12365); succinate dehydrogenase membrane anchor subunit: sdhD (AADH33_12360).
Pyruvate => (S)-2-Acetolactate. (S)-2-Acetolactate + CO2 <=> 2 Pyruvate (R00226, EC 2.2.1.6). Catalysed by acetolactate synthase I/II/III large subunit: AADH33_07980, AADH33_10000; acetolactate synthase I/III small subunit: ilvN (AADH33_09995).
Diacetyl => (S)-Acetoin. Diacetyl + NADH + H+ <=> (S)-Acetoin + NAD+ (R09078, EC 1.1.1.304). Catalysed by meso-butanediol dehydrogenase / (S,S)-butanediol dehydrogenase / diacetyl reductase: AADH33_00515.
(S)-Acetoin <=> (S,S)-Butane-2,3-diol. (S,S)-Butane-2,3-diol + NAD+ <=> (S)-Acetoin + NADH + H+ (R03707, EC 1.1.1.76). Catalysed by meso-butanediol dehydrogenase / (S,S)-butanediol dehydrogenase / diacetyl reductase: AADH33_00515.
Butanal => Butanoyl-CoA. Butanal + CoA + NAD+ <=> Butanoyl-CoA + NADH + H+ (R01172, EC 1.2.1.10). Catalysed by acetaldehyde dehydrogenase: AADH33_06595.
Crotonoyl-CoA <=> (S)-3-Hydroxybutanoyl-CoA. (S)-3-Hydroxybutanoyl-CoA <=> Crotonoyl-CoA + H2O (R03026, EC 4.2.1.17). Catalysed by 3-hydroxyacyl-CoA dehydrogenase / enoyl-CoA hydratase / 3-hydroxybutyryl-CoA epimerase: AADH33_08230; 3-hydroxyacyl-CoA dehydrogenase / enoyl-CoA hydratase / 3-hydroxybutyryl-CoA epimerase / enoyl-CoA isomerase: fadB (AADH33_01400).
(S)-3-Hydroxybutanoyl-CoA <=> Acetoacetyl-CoA. (S)-3-Hydroxybutanoyl-CoA + NAD+ <=> Acetoacetyl-CoA + NADH + H+ (R01975, EC 1.1.1.35). Catalysed by 3-hydroxyacyl-CoA dehydrogenase / enoyl-CoA hydratase / 3-hydroxybutyryl-CoA epimerase: AADH33_08230; 3-hydroxyacyl-CoA dehydrogenase / enoyl-CoA hydratase / 3-hydroxybutyryl-CoA epimerase / enoyl-CoA isomerase: fadB.
(S)-3-Hydroxybutanoyl-CoA <=> (R)-3-Hydroxybutanoyl-CoA (R03276, EC 5.1.2.3). Catalysed by 3-hydroxyacyl-CoA dehydrogenase / enoyl-CoA hydratase / 3-hydroxybutyryl-CoA epimerase: AADH33_08230; 3-hydroxyacyl-CoA dehydrogenase / enoyl-CoA hydratase / 3-hydroxybutyryl-CoA epimerase / enoyl-CoA isomerase: fadB.
meso-2,3-Butanediol <=> (R)-Acetoin. meso-2,3-Butanediol + NAD+ <=> (R)-Acetoin + NADH + H+ (R10505, EC 1.1.1.-). Catalysed by meso-butanediol dehydrogenase / (S,S)-butanediol dehydrogenase / diacetyl reductase: AADH33_00515.
